Pathway: Biosynthesis of secondary metabolites - Priestia flexa (part 1 of 2)
KEGG pathway bfx01110
Organism: Priestia flexa (Prokaryotes > Bacteria > Bacilli > Priestia)
Genes are placed on KEGG's reference pathway by orthology. The organism may not use every step.
Class: Pathway map

Valine/isoleucine biosynthesis, pyruvate => valine / 2-oxobutanoate => isoleucine (module M00019, complete in this genome)
1) Pyruvate <=> (S)-2-Acetolactate. (S)-2-Acetolactate + CO2 <=> 2 Pyruvate (R00226, EC 2.2.1.6). Catalysed by acetolactate synthase I/II/III large subunit: BC359_04200; acetolactate synthase I/III small subunit: BC359_04205.
2) (S)-2-Acetolactate <=> 3-Hydroxy-3-methyl-2-oxobutanoic acid (R05071, EC 1.1.1.86). Catalysed by ketol-acid reductoisomerase: BC359_04210.
3) 3-Hydroxy-3-methyl-2-oxobutanoic acid <=> (R)-2,3-Dihydroxy-3-methylbutanoate. (R)-2,3-Dihydroxy-3-methylbutanoate + NADP+ <=> 3-Hydroxy-3-methyl-2-oxobutanoic acid + NADPH + H+ (R04440, EC 1.1.1.86). Catalysed by ketol-acid reductoisomerase: BC359_04210.
Alternative to steps 2-3: (S)-2-Acetolactate => (R)-2,3-Dihydroxy-3-methylbutanoate. (R)-2,3-Dihydroxy-3-methylbutanoate + NADP+ <=> (S)-2-Acetolactate + NADPH + H+ (R04439, EC 1.1.1.86). Catalysed by ketol-acid reductoisomerase: BC359_04210.
4) (R)-2,3-Dihydroxy-3-methylbutanoate <=> 3-Methyl-2-oxobutanoic acid. (R)-2,3-Dihydroxy-3-methylbutanoate <=> 3-Methyl-2-oxobutanoic acid + H2O (R04441, EC 4.2.1.9). Catalysed by dihydroxy-acid dehydratase: BC359_11555.
5) 3-Methyl-2-oxobutanoic acid <=> L-Valine. L-Valine + 2-Oxoglutarate <=> 3-Methyl-2-oxobutanoic acid + L-Glutamate (R01214, EC 2.6.1.42). Catalysed by branched-chain amino acid aminotransferase: BC359_11575.
6) New starting compound: 2-Oxobutanoate <=> (S)-2-Aceto-2-hydroxybutanoate. Pyruvate + 2-Oxobutanoate <=> (S)-2-Aceto-2-hydroxybutanoate + CO2 (R08648, EC 2.2.1.6). Catalysed by acetolactate synthase I/II/III large subunit: BC359_04200; acetolactate synthase I/III small subunit: BC359_04205.
7) (S)-2-Aceto-2-hydroxybutanoate <=> (R)-3-Hydroxy-3-methyl-2-oxopentanoate (R05069, EC 1.1.1.86). Catalysed by ketol-acid reductoisomerase: BC359_04210.
8) (R)-3-Hydroxy-3-methyl-2-oxopentanoate <=> (R)-2,3-Dihydroxy-3-methylpentanoate. (R)-2,3-Dihydroxy-3-methylpentanoate + NADP+ <=> (R)-3-Hydroxy-3-methyl-2-oxopentanoate + NADPH + H+ (R05068, EC 1.1.1.86). Catalysed by ketol-acid reductoisomerase: BC359_04210.
9) (R)-2,3-Dihydroxy-3-methylpentanoate <=> (S)-3-Methyl-2-oxopentanoic acid. (R)-2,3-Dihydroxy-3-methylpentanoate <=> (S)-3-Methyl-2-oxopentanoic acid + H2O (R05070, EC 4.2.1.9). Catalysed by dihydroxy-acid dehydratase: BC359_11555.
10) (S)-3-Methyl-2-oxopentanoic acid <=> L-Isoleucine. L-Isoleucine + 2-Oxoglutarate <=> (S)-3-Methyl-2-oxopentanoic acid + L-Glutamate (R02199, EC 2.6.1.42). Catalysed by branched-chain amino acid aminotransferase: BC359_11575.

Histidine biosynthesis, PRPP => histidine (module M00026, complete in this genome)
1) 5-Phospho-alpha-D-ribose 1-diphosphate <=> 1-(5-Phospho-D-ribosyl)-ATP. 1-(5-Phospho-D-ribosyl)-ATP + Diphosphate <=> ATP + 5-Phospho-alpha-D-ribose 1-diphosphate (R01071, EC 2.4.2.17). Catalysed by ATP phosphoribosyltransferase: BC359_02395; ATP phosphoribosyltransferase regulatory subunit: BC359_02390.
2) 1-(5-Phospho-D-ribosyl)-ATP <=> Phosphoribosyl-AMP. 1-(5-Phospho-D-ribosyl)-ATP + H2O <=> Phosphoribosyl-AMP + Diphosphate (R04035, EC 3.6.1.31). Catalysed by phosphoribosyl-AMP cyclohydrolase / phosphoribosyl-ATP pyrophosphohydrolase: BC359_02425.
3) Phosphoribosyl-AMP <=> 5-(5-Phospho-D-ribosylaminoformimino)-1-(5-phosphoribosyl)-imidazole-4-carboxamide. Phosphoribosyl-AMP + H2O <=> 5-(5-Phospho-D-ribosylaminoformimino)-1-(5-phosphoribosyl)-imidazole-4-carboxamide (R04037, EC 3.5.4.19). Catalysed by phosphoribosyl-AMP cyclohydrolase / phosphoribosyl-ATP pyrophosphohydrolase: BC359_02425.
4) 5-(5-Phospho-D-ribosylaminoformimino)-1-(5-phosphoribosyl)-imidazole-4-carboxamide <=> N-(5'-Phospho-D-1'-ribulosylformimino)-5-amino-1-(5''-phospho-D-ribosyl)-4-imidazolecarboxamide (R04640, EC 5.3.1.16). Catalysed by phosphoribosylformimino-5-aminoimidazole carboxamide ribotide isomerase: BC359_02415.
5) N-(5'-Phospho-D-1'-ribulosylformimino)-5-amino-1-(5''-phospho-D-ribosyl)-4-imidazolecarboxamide <=> D-erythro-1-(Imidazol-4-yl)glycerol 3-phosphate. N-(5'-Phospho-D-1'-ribulosylformimino)-5-amino-1-(5''-phospho-D-ribosyl)-4-imidazolecarboxamide + L-Glutamine <=> D-erythro-1-(Imidazol-4-yl)glycerol 3-phosphate + 1-(5'-Phosphoribosyl)-5-amino-4-imidazolecarboxamide + L-Glutamate (R04558, EC 4.3.2.10). Catalysed by imidazole glycerol-phosphate synthase subunit HisF: BC359_02420; imidazole glycerol-phosphate synthase subunit HisH: BC359_02410.
6) D-erythro-1-(Imidazol-4-yl)glycerol 3-phosphate <=> 3-(Imidazol-4-yl)-2-oxopropyl phosphate. D-erythro-1-(Imidazol-4-yl)glycerol 3-phosphate <=> 3-(Imidazol-4-yl)-2-oxopropyl phosphate + H2O (R03457, EC 4.2.1.19). Catalysed by imidazoleglycerol-phosphate dehydratase: BC359_02405.
7) 3-(Imidazol-4-yl)-2-oxopropyl phosphate <=> L-Histidinol phosphate. L-Histidinol phosphate + 2-Oxoglutarate <=> 3-(Imidazol-4-yl)-2-oxopropyl phosphate + L-Glutamate (R03243, EC 2.6.1.9). Catalysed by histidinol-phosphate aminotransferase: BC359_06150, BC359_07400.
8) L-Histidinol phosphate <=> L-Histidinol. L-Histidinol phosphate + H2O <=> L-Histidinol + Orthophosphate (R03013, EC 3.1.3.15). Catalysed by histidinol-phosphatase (PHP family): BC359_03700, BC359_13615.
9) L-Histidinol <=> L-Histidinal. L-Histidinol + NAD+ <=> L-Histidinal + NADH + H+ (R03012, EC 1.1.1.23). Catalysed by histidinol dehydrogenase: BC359_02400.
10) L-Histidinal <=> L-Histidine. L-Histidinal + H2O + NAD+ <=> L-Histidine + NADH + H+ (R01163, EC 1.1.1.23). Catalysed by histidinol dehydrogenase: BC359_02400.

Riboflavin biosynthesis, plants and bacteria, GTP => riboflavin/FMN/FAD (module M00125, complete in this genome)
1) GTP <=> 2,5-Diamino-6-(5-phospho-D-ribosylamino)pyrimidin-4(3H)-one. GTP + 4 H2O <=> Formate + 2,5-Diamino-6-(5-phospho-D-ribosylamino)pyrimidin-4(3H)-one + 2 Orthophosphate (R00425, EC 3.5.4.25). Catalysed by GTP cyclohydrolase II: BC359_13360; 3,4-dihydroxy 2-butanone 4-phosphate synthase / GTP cyclohydrolase II: BC359_14570.
2) 2,5-Diamino-6-(5-phospho-D-ribosylamino)pyrimidin-4(3H)-one <=> 5-Amino-6-(5'-phosphoribosylamino)uracil. 2,5-Diamino-6-(5-phospho-D-ribosylamino)pyrimidin-4(3H)-one + H2O <=> 5-Amino-6-(5'-phosphoribosylamino)uracil + Ammonia (R03459, EC 3.5.4.26). Catalysed by diaminohydroxyphosphoribosylaminopyrimidine deaminase / 5-amino-6-(5-phosphoribosylamino)uracil reductase: BC359_13355.
3) 5-Amino-6-(5'-phosphoribosylamino)uracil <=> 5-Amino-6-(5'-phospho-D-ribitylamino)uracil. 5-Amino-6-(5'-phospho-D-ribitylamino)uracil + NADP+ <=> 5-Amino-6-(5'-phosphoribosylamino)uracil + NADPH + H+ (R03458, EC 1.1.1.193). Catalysed by diaminohydroxyphosphoribosylaminopyrimidine deaminase / 5-amino-6-(5-phosphoribosylamino)uracil reductase: BC359_13355.
4) 5-Amino-6-(5'-phospho-D-ribitylamino)uracil <=> 5-Amino-6-(1-D-ribitylamino)uracil. 5-Amino-6-(5'-phospho-D-ribitylamino)uracil + H2O <=> 5-Amino-6-(1-D-ribitylamino)uracil + Orthophosphate (R07280, EC 3.1.3.104). Catalysed by 5-amino-6-(5-phospho-D-ribitylamino)uracil phosphatase: BC359_08495.
5) New starting compound: D-Ribulose 5-phosphate <=> L-3,4-Dihydroxybutan-2-one 4-phosphate. D-Ribulose 5-phosphate <=> L-3,4-Dihydroxybutan-2-one 4-phosphate + Formate (R07281, EC 4.1.99.12). Catalysed by 3,4-dihydroxy 2-butanone 4-phosphate synthase / GTP cyclohydrolase II: BC359_14570.
6) 5-Amino-6-(1-D-ribitylamino)uracil + L-3,4-Dihydroxybutan-2-one 4-phosphate <=> 6,7-Dimethyl-8-(D-ribityl)lumazine. 5-Amino-6-(1-D-ribitylamino)uracil + L-3,4-Dihydroxybutan-2-one 4-phosphate <=> 6,7-Dimethyl-8-(D-ribityl)lumazine + 2 H2O + Orthophosphate (R04457, EC 2.5.1.78). Catalysed by 6,7-dimethyl-8-ribityllumazine synthase: BC359_14565.
7) 6,7-Dimethyl-8-(D-ribityl)lumazine <=> Riboflavin. 2 6,7-Dimethyl-8-(D-ribityl)lumazine <=> Riboflavin + 5-Amino-6-(1-D-ribitylamino)uracil (R00066, EC 2.5.1.9). Catalysed by riboflavin synthase: BC359_14575.
8) Riboflavin <=> FMN. ATP + Riboflavin <=> ADP + FMN (R00549, EC 2.7.1.26). Catalysed by riboflavin kinase / FMN adenylyltransferase: BC359_07030.
9) FMN <=> FAD. ATP + FMN <=> Diphosphate + FAD (R00161, EC 2.7.7.2). Catalysed by riboflavin kinase / FMN adenylyltransferase: BC359_07030.

Menaquinone biosynthesis, chorismate (+ polyprenyl-PP) => menaquinol (module M00116, complete in this genome)
1) Chorismate <=> Isochorismate (R01717, EC 5.4.4.2). Catalysed by menaquinone-specific isochorismate synthase: BC359_03280.
2) Isochorismate <=> 2-Succinyl-5-enolpyruvyl-6-hydroxy-3-cyclohexene-1-carboxylate. Isochorismate + 2-Oxoglutarate <=> 2-Succinyl-5-enolpyruvyl-6-hydroxy-3-cyclohexene-1-carboxylate + CO2 (R08165, EC 2.2.1.9). Catalysed by 2-succinyl-5-enolpyruvyl-6-hydroxy-3-cyclohexene-1-carboxylate synthase: BC359_03285.
3) 2-Succinyl-5-enolpyruvyl-6-hydroxy-3-cyclohexene-1-carboxylate <=> (1R,6R)-6-Hydroxy-2-succinylcyclohexa-2,4-diene-1-carboxylate. 2-Succinyl-5-enolpyruvyl-6-hydroxy-3-cyclohexene-1-carboxylate <=> (1R,6R)-6-Hydroxy-2-succinylcyclohexa-2,4-diene-1-carboxylate + Pyruvate (R08166, EC 4.2.99.20). Catalysed by 2-succinyl-6-hydroxy-2,4-cyclohexadiene-1-carboxylate synthase: BC359_03290.
4) (1R,6R)-6-Hydroxy-2-succinylcyclohexa-2,4-diene-1-carboxylate <=> 2-Succinylbenzoate. 2-Succinylbenzoate + H2O <=> (1R,6R)-6-Hydroxy-2-succinylcyclohexa-2,4-diene-1-carboxylate (R04031, EC 4.2.1.113). Catalysed by o-succinylbenzoate synthase: BC359_03305, BC359_15210.
5) 2-Succinylbenzoate <=> 2-Succinylbenzoyl-CoA. ATP + 2-Succinylbenzoate + CoA <=> AMP + Diphosphate + 2-Succinylbenzoyl-CoA (R04030, EC 6.2.1.26). Catalysed by o-succinylbenzoate---CoA ligase: BC359_03300.
6) 2-Succinylbenzoyl-CoA <=> 1,4-Dihydroxy-2-naphthoyl-CoA. 2-Succinylbenzoyl-CoA <=> 1,4-Dihydroxy-2-naphthoyl-CoA + H2O (R07263, EC 4.1.3.36). Catalysed by naphthoate synthase: BC359_03295.
7) 1,4-Dihydroxy-2-naphthoyl-CoA <=> 1,4-Dihydroxy-2-naphthoate. 1,4-Dihydroxy-2-naphthoyl-CoA + H2O <=> 1,4-Dihydroxy-2-naphthoate + CoA (R07262, EC 3.1.2.28). Catalysed by 1,4-dihydroxy-2-naphthoyl-CoA hydrolase: BC359_02950.
8) 1,4-Dihydroxy-2-naphthoate + all-trans-Polyprenyl diphosphate <=> Demethylmenaquinol. all-trans-Polyprenyl diphosphate + 1,4-Dihydroxy-2-naphthoate <=> Demethylmenaquinol + Diphosphate + CO2 (R10757, EC 2.5.1.74). Catalysed by 1,4-dihydroxy-2-naphthoate polyprenyltransferase: BC359_12195.
9) Demethylmenaquinol <=> Menaquinol. Demethylmenaquinol + S-Adenosyl-L-methionine <=> Menaquinol + S-Adenosyl-L-homocysteine (R09736, EC 2.1.1.163). Catalysed by demethylmenaquinone methyltransferase / 2-methoxy-6-polyprenyl-1,4-benzoquinol methylase: BC359_06090.

Siroheme biosynthesis, glutamyl-tRNA => siroheme (module M00846, complete in this genome)
1) L-Glutamyl-tRNA(Glu) <=> (S)-4-Amino-5-oxopentanoate. L-Glutamyl-tRNA(Glu) + NADPH + H+ <=> (S)-4-Amino-5-oxopentanoate + tRNA(Glu) + NADP+ (R04109, EC 1.2.1.70). Catalysed by glutamyl-tRNA reductase: BC359_04270.
2) (S)-4-Amino-5-oxopentanoate <=> 5-Aminolevulinate. 5-Aminolevulinate <=> (S)-4-Amino-5-oxopentanoate (R02272, EC 5.4.3.8). Catalysed by glutamate-1-semialdehyde 2,1-aminomutase: BC359_18360.
3) 5-Aminolevulinate <=> Porphobilinogen. 2 5-Aminolevulinate <=> Porphobilinogen + 2 H2O (R00036, EC 4.2.1.24). Catalysed by porphobilinogen synthase: BC359_04290.
4) Porphobilinogen <=> Hydroxymethylbilane. 4 Porphobilinogen + H2O <=> Hydroxymethylbilane + 4 Ammonia (R00084, EC 2.5.1.61). Catalysed by hydroxymethylbilane synthase: BC359_04280.
5) Hydroxymethylbilane <=> Uroporphyrinogen III. Hydroxymethylbilane <=> Uroporphyrinogen III + H2O (R03165, EC 4.2.1.75). Catalysed by uroporphyrinogen-III synthase: BC359_04285, BC359_07390, BC359_11470.
6) Uroporphyrinogen III <=> Precorrin 2. 2 S-Adenosyl-L-methionine + Uroporphyrinogen III <=> 2 S-Adenosyl-L-homocysteine + Precorrin 2 (R03194, EC 2.1.1.107). Catalysed by uroporphyrin-III C-methyltransferase: BC359_03105, BC359_11855, BC359_16460.
7) Precorrin 2 <=> Sirohydrochlorin. Precorrin 2 + NAD+ <=> Sirohydrochlorin + NADH + H+ (R03947, EC 1.3.1.76). Catalysed by precorrin-2 dehydrogenase: BC359_03115.
8) Sirohydrochlorin <=> Siroheme. Siroheme + 2 H+ <=> Fe2+ + Sirohydrochlorin (R02864, EC 4.99.1.4). Catalysed by sirohydrochlorin ferrochelatase: BC359_03110.

Glyoxylate cycle (module M00012, complete in this genome)
1) Acetyl-CoA + Oxaloacetate <=> Citrate. Citrate + CoA <=> Acetyl-CoA + H2O + Oxaloacetate (R00351, EC 2.3.3.1). Catalysed by citrate synthase: BC359_03885, BC359_09305, BC359_18665.
2) Citrate <=> cis-Aconitate. Citrate <=> cis-Aconitate + H2O (R01325, EC 4.2.1.3). Catalysed by aconitate hydratase: BC359_11720.
3) cis-Aconitate <=> Isocitrate. Isocitrate <=> cis-Aconitate + H2O (R01900, EC 4.2.1.3). Catalysed by aconitate hydratase: BC359_11720.
4) Isocitrate <=> Glyoxylate. Isocitrate <=> Succinate + Glyoxylate (R00479, EC 4.1.3.1). Catalysed by isocitrate/methylisocitrate lyase: BC359_17200.
5) Acetyl-CoA + Glyoxylate <=> (S)-Malate. (S)-Malate + CoA <=> Acetyl-CoA + H2O + Glyoxylate (R00472, EC 2.3.3.9). Catalysed by malate synthase: BC359_16390.
6) (S)-Malate <=> Oxaloacetate. (S)-Malate + NAD+ <=> Oxaloacetate + NADH + H+ (R00342, EC 1.1.1.37). Catalysed by malate dehydrogenase: BC359_03895.

Threonine biosynthesis, aspartate => homoserine => threonine (module M00018, complete in this genome)
1) L-Aspartate <=> 4-Phospho-L-aspartate. ATP + L-Aspartate <=> ADP + 4-Phospho-L-aspartate (R00480, EC 2.7.2.4). Catalysed by aspartate kinase: BC359_04100, BC359_07075, BC359_12705.
2) 4-Phospho-L-aspartate <=> L-Aspartate 4-semialdehyde. L-Aspartate 4-semialdehyde + Orthophosphate + NADP+ <=> 4-Phospho-L-aspartate + NADPH + H+ (R02291, EC 1.2.1.11). Catalysed by aspartate-semialdehyde dehydrogenase: BC359_07070.
3) L-Aspartate 4-semialdehyde <=> L-Homoserine. L-Homoserine + NAD+ <=> L-Aspartate 4-semialdehyde + NADH + H+ (R01773, EC 1.1.1.3). Catalysed by homoserine dehydrogenase: BC359_02770. Alternatively: L-Homoserine + NADP+ <=> L-Aspartate 4-semialdehyde + NADPH + H+ (R01775, EC 1.1.1.3). Catalysed by homoserine dehydrogenase: BC359_02770.
4) L-Homoserine <=> O-Phospho-L-homoserine. ATP + L-Homoserine <=> ADP + O-Phospho-L-homoserine (R01771, EC 2.7.1.39). Catalysed by homoserine kinase: BC359_02780.
5) O-Phospho-L-homoserine <=> L-Threonine. O-Phospho-L-homoserine + H2O <=> L-Threonine + Orthophosphate (R01466, EC 4.2.3.1). Catalysed by threonine synthase: BC359_02775, BC359_20745.

Leucine biosynthesis, 2-oxoisovalerate => 2-oxoisocaproate (module M00432, complete in this genome)
1) 3-Methyl-2-oxobutanoic acid + Acetyl-CoA <=> alpha-Isopropylmalate. alpha-Isopropylmalate + CoA <=> Acetyl-CoA + 3-Methyl-2-oxobutanoic acid + H2O (R01213, EC 2.3.3.13). Catalysed by 2-isopropylmalate synthase: BC359_04215.
2) alpha-Isopropylmalate <=> (2R,3S)-3-Isopropylmalate. alpha-Isopropylmalate <=> 2-Isopropylmaleate + H2O (R03968, EC 4.2.1.33). Catalysed by 3-isopropylmalate/(R)-2-methylmalate dehydratase large subunit: BC359_04225; 3-isopropylmalate/(R)-2-methylmalate dehydratase small subunit: BC359_04230. Then: (2R,3S)-3-Isopropylmalate <=> 2-Isopropylmaleate + H2O (R04001, EC 4.2.1.33). Catalysed by 3-isopropylmalate/(R)-2-methylmalate dehydratase large subunit: BC359_04225; 3-isopropylmalate/(R)-2-methylmalate dehydratase small subunit: BC359_04230.
3) (2R,3S)-3-Isopropylmalate => 4-Methyl-2-oxopentanoate. (2R,3S)-3-Isopropylmalate + NAD+ <=> (2S)-2-Isopropyl-3-oxosuccinate + NADH + H+ (R04426, EC 1.1.1.85). Catalysed by 3-isopropylmalate dehydrogenase: BC359_04220. Then: 4-Methyl-2-oxopentanoate + CO2 <=> (2S)-2-Isopropyl-3-oxosuccinate (R01652). Non-enzymatic.

Cysteine biosynthesis, serine => cysteine (module M00021, complete in this genome)
1) L-Serine <=> O-Acetyl-L-serine. L-Serine + Acetyl-CoA <=> O-Acetyl-L-serine + CoA (R00586, EC 2.3.1.30). Catalysed by serine O-acetyltransferase: BC359_00415.
2) O-Acetyl-L-serine + Hydrogen sulfide <=> L-Cysteine. O-Acetyl-L-serine + Hydrogen sulfide <=> L-Cysteine + Acetate (R00897, EC 2.5.1.47). Catalysed by cysteine synthase: BC359_00525, BC359_03535.

Heme biosynthesis, plants and bacteria, glutamate => heme (module M00121, partly present)
1) L-Glutamate <=> L-Glutamyl-tRNA(Glu). Reaction R05578. No gene is listed for this step.
2) L-Glutamyl-tRNA(Glu) <=> (S)-4-Amino-5-oxopentanoate. Reaction R04109 (BC359_04270), as in step 1 of module M00846.
3) (S)-4-Amino-5-oxopentanoate <=> 5-Aminolevulinate. Reaction R02272 (BC359_18360), as in step 2 of module M00846.
4) 5-Aminolevulinate <=> Porphobilinogen. Reaction R00036 (BC359_04290), as in step 3 of module M00846.
5) Porphobilinogen <=> Hydroxymethylbilane. Reaction R00084 (BC359_04280), as in step 4 of module M00846.
6) Hydroxymethylbilane <=> Uroporphyrinogen III. Reaction R03165 (BC359_04285, BC359_07390, BC359_11470), as in step 5 of module M00846.
7) Uroporphyrinogen III <=> Coproporphyrinogen III. Uroporphyrinogen III <=> Coproporphyrinogen III + 4 CO2 (R03197, EC 4.1.1.37). Catalysed by uroporphyrinogen decarboxylase: BC359_17275.
8) Coproporphyrinogen III <=> Protoporphyrinogen IX. Coproporphyrinogen III + 2 S-Adenosyl-L-methionine <=> Protoporphyrinogen IX + 2 CO2 + 2 L-Methionine + 2 5'-Deoxyadenosine (R06895, EC 1.3.98.3). Catalysed by oxygen-independent coproporphyrinogen III oxidase: BC359_04860, BC359_17665.
9) Protoporphyrinogen IX <=> Protoporphyrin. Protoporphyrinogen IX + 3 Oxygen <=> Protoporphyrin + 3 Hydrogen peroxide (R03222, EC 1.3.3.4). Catalysed by protoporphyrinogen/coproporphyrinogen III oxidase: BC359_17265.
10) Protoporphyrin <=> Heme. Protoporphyrin + Fe2+ <=> Heme + 2 H+ (R00310, EC 4.98.1.1). Catalysed by protoporphyrin/coproporphyrin ferrochelatase: BC359_17270.

C5 isoprenoid biosynthesis, non-mevalonate pathway (module M00096, partly present)
1) D-Glyceraldehyde 3-phosphate + Pyruvate <=> 1-Deoxy-D-xylulose 5-phosphate. Pyruvate + D-Glyceraldehyde 3-phosphate <=> 1-Deoxy-D-xylulose 5-phosphate + CO2 (R05636, EC 2.2.1.7). Catalysed by 1-deoxy-D-xylulose-5-phosphate synthase: BC359_05465.
2) 1-Deoxy-D-xylulose 5-phosphate <=> 2-C-Methyl-D-erythritol 4-phosphate. 2-C-Methyl-D-erythritol 4-phosphate + NADP+ <=> 1-Deoxy-D-xylulose 5-phosphate + NADPH + H+ (R05688, EC 1.1.1.267). Catalysed by 1-deoxy-D-xylulose-5-phosphate reductoisomerase: BC359_06960.
3) 2-C-Methyl-D-erythritol 4-phosphate <=> 4-(Cytidine 5'-diphospho)-2-C-methyl-D-erythritol. 2-C-Methyl-D-erythritol 4-phosphate + CTP <=> 4-(Cytidine 5'-diphospho)-2-C-methyl-D-erythritol + Diphosphate (R05633, EC 2.7.7.60). Catalysed by 2-C-methyl-D-erythritol 4-phosphate cytidylyltransferase: BC359_00430.
4) 4-(Cytidine 5'-diphospho)-2-C-methyl-D-erythritol <=> 2-Phospho-4-(cytidine 5'-diphospho)-2-C-methyl-D-erythritol. 4-(Cytidine 5'-diphospho)-2-C-methyl-D-erythritol + ATP <=> 2-Phospho-4-(cytidine 5'-diphospho)-2-C-methyl-D-erythritol + ADP (R05634, EC 2.7.1.148). Catalysed by 4-diphosphocytidyl-2-C-methyl-D-erythritol kinase: BC359_00665.
5) 2-Phospho-4-(cytidine 5'-diphospho)-2-C-methyl-D-erythritol <=> 2-C-Methyl-D-erythritol 2,4-cyclodiphosphate. 2-Phospho-4-(cytidine 5'-diphospho)-2-C-methyl-D-erythritol <=> 2-C-Methyl-D-erythritol 2,4-cyclodiphosphate + CMP (R05637, EC 4.6.1.12). Catalysed by 2-C-methyl-D-erythritol 2,4-cyclodiphosphate synthase: BC359_00425.
6) 2-C-Methyl-D-erythritol 2,4-cyclodiphosphate <=> 1-Hydroxy-2-methyl-2-butenyl 4-diphosphate. 2-C-Methyl-D-erythritol 2,4-cyclodiphosphate + 2 Reduced ferredoxin <=> 1-Hydroxy-2-methyl-2-butenyl 4-diphosphate + H2O + 2 Oxidized ferredoxin (R08689, EC 1.17.7.1). Catalysed by (E)-4-hydroxy-3-methylbut-2-enyl-diphosphate synthase: BC359_05070. Alternatively: 1-Hydroxy-2-methyl-2-butenyl 4-diphosphate + H2O + Oxidized flavodoxin <=> 2-C-Methyl-D-erythritol 2,4-cyclodiphosphate + Reduced flavodoxin (R10859, EC 1.17.7.3). Catalysed by (E)-4-hydroxy-3-methylbut-2-enyl-diphosphate synthase: BC359_05070.
7) 1-Hydroxy-2-methyl-2-butenyl 4-diphosphate <=> Isopentenyl diphosphate. 1-Hydroxy-2-methyl-2-butenyl 4-diphosphate + 2 Reduced ferredoxin + 2 H+ <=> Isopentenyl diphosphate + 2 Oxidized ferredoxin + H2O (R05884, EC 1.17.7.4). Catalysed by 4-hydroxy-3-methylbut-2-en-1-yl diphosphate reductase: BC359_05015.
8) Isopentenyl diphosphate <=> Dimethylallyl diphosphate. Reaction R01123. No gene is listed for this step.

Lysine biosynthesis, DAP aminotransferase pathway, aspartate => lysine (module M00527, partly present)
1) L-Aspartate <=> 4-Phospho-L-aspartate. Reaction R00480 (BC359_04100, BC359_07075, BC359_12705), as in step 1 of module M00018.
2) 4-Phospho-L-aspartate <=> L-Aspartate 4-semialdehyde. Reaction R02291 (BC359_07070), as in step 2 of module M00018.
3) L-Aspartate 4-semialdehyde <=> (2S,4S)-4-Hydroxy-2,3,4,5-tetrahydrodipicolinate. L-Aspartate 4-semialdehyde + Pyruvate <=> (2S,4S)-4-Hydroxy-2,3,4,5-tetrahydrodipicolinate + H2O (R10147, EC 4.3.3.7). Catalysed by 4-hydroxy-tetrahydrodipicolinate synthase: BC359_07080, BC359_18840.
4) (2S,4S)-4-Hydroxy-2,3,4,5-tetrahydrodipicolinate <=> 2,3,4,5-Tetrahydrodipicolinate. 2,3,4,5-Tetrahydrodipicolinate + NAD+ + H2O <=> (2S,4S)-4-Hydroxy-2,3,4,5-tetrahydrodipicolinate + NADH + H+ (R04198, EC 1.17.1.8). Catalysed by 4-hydroxy-tetrahydrodipicolinate reductase: BC359_14110. Alternatively: 2,3,4,5-Tetrahydrodipicolinate + NADP+ + H2O <=> (2S,4S)-4-Hydroxy-2,3,4,5-tetrahydrodipicolinate + NADPH + H+ (R04199, EC 1.17.1.8). Catalysed by 4-hydroxy-tetrahydrodipicolinate reductase: BC359_14110.
5) 2,3,4,5-Tetrahydrodipicolinate <=> LL-2,6-Diaminoheptanedioate. Reaction R07613. No gene is listed for this step.
6) LL-2,6-Diaminoheptanedioate <=> meso-2,6-Diaminoheptanedioate (R02735, EC 5.1.1.7). Catalysed by diaminopimelate epimerase: BC359_02810.
7) meso-2,6-Diaminoheptanedioate <=> L-Lysine. Reaction R00451. No gene is listed for this step.

Shikimate pathway, phosphoenolpyruvate + erythrose-4P => chorismate (module M00022, partly present)
1) Phosphoenolpyruvate + D-Erythrose 4-phosphate <=> 2-Dehydro-3-deoxy-D-arabino-heptonate 7-phosphate. Phosphoenolpyruvate + D-Erythrose 4-phosphate + H2O <=> 2-Dehydro-3-deoxy-D-arabino-heptonate 7-phosphate + Orthophosphate (R01826, EC 2.5.1.54). Catalysed by 3-deoxy-7-phosphoheptulonate synthase / chorismate mutase: BC359_03635, BC359_09555.
2) 2-Dehydro-3-deoxy-D-arabino-heptonate 7-phosphate <=> 3-Dehydroquinate. 2-Dehydro-3-deoxy-D-arabino-heptonate 7-phosphate <=> 3-Dehydroquinate + Orthophosphate (R03083, EC 4.2.3.4). Catalysed by 3-dehydroquinate synthase: BC359_06115.
3) 3-Dehydroquinate <=> 3-Dehydroshikimate. 3-Dehydroquinate <=> 3-Dehydroshikimate + H2O (R03084, EC 4.2.1.10). Catalysed by 3-dehydroquinate dehydratase II: BC359_05370.
4) 3-Dehydroshikimate <=> Shikimate. Reaction R02413. No gene is listed for this step.
5) Shikimate <=> Shikimate 3-phosphate. ATP + Shikimate <=> ADP + Shikimate 3-phosphate (R02412, EC 2.7.1.71). Catalysed by shikimate kinase: BC359_15995.
6) Shikimate 3-phosphate <=> 5-O-(1-Carboxyvinyl)-3-phosphoshikimate. Phosphoenolpyruvate + Shikimate 3-phosphate <=> Orthophosphate + 5-O-(1-Carboxyvinyl)-3-phosphoshikimate (R03460, EC 2.5.1.19). Catalysed by 3-phosphoshikimate 1-carboxyvinyltransferase: BC359_09570.
7) 5-O-(1-Carboxyvinyl)-3-phosphoshikimate <=> Chorismate. 5-O-(1-Carboxyvinyl)-3-phosphoshikimate <=> Chorismate + Orthophosphate (R01714, EC 4.2.3.5). Catalysed by chorismate synthase: BC359_06110, BC359_09560.

Tryptophan biosynthesis, chorismate => tryptophan (module M00023, partly present)
1) Chorismate <=> Anthranilate. Chorismate + Ammonia <=> Anthranilate + Pyruvate + H2O (R00985, EC 4.1.3.27). Catalysed by anthranilate synthase component I: BC359_06120. Alternatively: Chorismate + L-Glutamine <=> Anthranilate + Pyruvate + L-Glutamate (R00986, EC 4.1.3.27). Catalysed by anthranilate synthase component I: BC359_06120.
2) Anthranilate <=> N-(5-Phospho-D-ribosyl)anthranilate. N-(5-Phospho-D-ribosyl)anthranilate + Diphosphate <=> Anthranilate + 5-Phospho-alpha-D-ribose 1-diphosphate (R01073, EC 2.4.2.18). Catalysed by anthranilate phosphoribosyltransferase: BC359_06125.
3) N-(5-Phospho-D-ribosyl)anthranilate <=> 1-(2-Carboxyphenylamino)-1-deoxy-D-ribulose 5-phosphate (R03509, EC 5.3.1.24). Catalysed by phosphoribosylanthranilate isomerase: BC359_06135.
4) 1-(2-Carboxyphenylamino)-1-deoxy-D-ribulose 5-phosphate <=> Indoleglycerol phosphate. 1-(2-Carboxyphenylamino)-1-deoxy-D-ribulose 5-phosphate <=> Indoleglycerol phosphate + CO2 + H2O (R03508, EC 4.1.1.48). Catalysed by indole-3-glycerol phosphate synthase: BC359_06130.
5) Indoleglycerol phosphate <=> L-Tryptophan. L-Serine + Indoleglycerol phosphate <=> L-Tryptophan + D-Glyceraldehyde 3-phosphate + H2O (R02722, EC 4.2.1.20). Catalysed by tryptophan synthase alpha chain: BC359_06145; tryptophan synthase beta chain: BC359_06140.

Ornithine-ammonia cycle (module M00978, partly present)
1) Ammonia <=> L-Glutamine. ATP + L-Glutamate + Ammonia <=> ADP + Orthophosphate + L-Glutamine (R00253, EC 6.3.1.2). Catalysed by glutamine synthetase: BC359_07295.
2) L-Glutamine <=> Carbamoyl phosphate. 2 ATP + L-Glutamine + HCO3- + H2O <=> 2 ADP + Orthophosphate + L-Glutamate + Carbamoyl phosphate (R00575, EC 6.3.5.5). Catalysed by carbamoyl-phosphate synthase large subunit: BC359_06470, BC359_16935; carbamoyl-phosphate synthase small subunit: BC359_06465, BC359_16940.
3) Carbamoyl phosphate <=> L-Citrulline. Carbamoyl phosphate + L-Ornithine <=> Orthophosphate + L-Citrulline (R01398, EC 2.1.3.3). Catalysed by ornithine carbamoyltransferase: BC359_16930.
4) L-Citrulline <=> N-(L-Arginino)succinate. ATP + L-Citrulline + L-Aspartate <=> AMP + Diphosphate + N-(L-Arginino)succinate (R01954, EC 6.3.4.5). Catalysed by argininosuccinate synthase: BC359_03785.
5) N-(L-Arginino)succinate <=> L-Arginine. N-(L-Arginino)succinate <=> Fumarate + L-Arginine (R01086, EC 4.3.2.1). Catalysed by argininosuccinate lyase: BC359_03790.
6) L-Arginine <=> CO2 + Ammonia. Reaction R13308. No gene is listed for this step.

Pantothenate biosynthesis, valine/L-aspartate => pantothenate (module M00119, partly present)
1) L-Valine <=> 3-Methyl-2-oxobutanoic acid. Reaction R01214 (BC359_11575), as in step 5 of module M00019.
2) 3-Methyl-2-oxobutanoic acid <=> 2-Dehydropantoate. Reaction R01226. No gene is listed for this step.
3) 2-Dehydropantoate <=> (R)-Pantoate. (R)-Pantoate + NADP+ <=> 2-Dehydropantoate + NADPH + H+ (R02472, EC 1.1.1.169). Catalysed by 2-dehydropantoate 2-reductase: BC359_06300, BC359_13180.
4) New starting compound: L-Aspartate <=> beta-Alanine. L-Aspartate <=> beta-Alanine + CO2 (R00489, EC 4.1.1.11). Catalysed by aspartate 1-decarboxylase: BC359_14070.
5) (R)-Pantoate + beta-Alanine <=> Pantothenate. ATP + (R)-Pantoate + beta-Alanine <=> AMP + Diphosphate + Pantothenate (R02473, EC 6.3.2.1). Catalysed by pantoate--beta-alanine ligase: BC359_14075.

Phenylalanine biosynthesis, chorismate => phenylpyruvate => phenylalanine (module M00024, partly present)
1) Chorismate <=> Prephenate (R01715, EC 5.4.99.5). Catalysed by chorismate mutase: BC359_04460; 3-deoxy-7-phosphoheptulonate synthase / chorismate mutase: BC359_03635, BC359_09555.
2) Prephenate <=> Phenylpyruvate. Prephenate <=> Phenylpyruvate + H2O + CO2 (R01373, EC 4.2.1.51). Catalysed by prephenate dehydratase: BC359_04465.
3) Phenylpyruvate <=> L-Phenylalanine. L-Phenylalanine + 2-Oxoglutarate <=> Phenylpyruvate + L-Glutamate (R00694, EC 2.6.1.1, 2.6.1.9). Catalysed by aspartate aminotransferase: BC359_14045; histidinol-phosphate aminotransferase: BC359_06150, BC359_07400.

C10-C20 isoprenoid biosynthesis, bacteria (module M00364, partly present)
1) Dimethylallyl diphosphate + Isopentenyl diphosphate <=> Geranyl diphosphate. Dimethylallyl diphosphate + Isopentenyl diphosphate <=> Diphosphate + Geranyl diphosphate (R01658, EC 2.5.1.1). Catalysed by geranylgeranyl diphosphate synthase, type II: BC359_05460.
2) Geranyl diphosphate + Isopentenyl diphosphate <=> trans,trans-Farnesyl diphosphate. Geranyl diphosphate + Isopentenyl diphosphate <=> Diphosphate + trans,trans-Farnesyl diphosphate (R02003, EC 2.5.1.10). Catalysed by geranylgeranyl diphosphate synthase, type II: BC359_05460.
3) trans,trans-Farnesyl diphosphate + Isopentenyl diphosphate <=> Geranylgeranyl diphosphate. trans,trans-Farnesyl diphosphate + Isopentenyl diphosphate <=> Diphosphate + Geranylgeranyl diphosphate (R02061, EC 2.5.1.29). Catalysed by geranylgeranyl diphosphate synthase, type II: BC359_05460.

Trehalose biosynthesis, D-glucose-1P => trehalose (module M00565, partly present)
1) D-Glucose 1-phosphate <=> ADP-glucose. ATP + D-Glucose 1-phosphate <=> Diphosphate + ADP-glucose (R00948, EC 2.7.7.27). Catalysed by glucose-1-phosphate adenylyltransferase: BC359_03255, BC359_03260.
2) ADP-glucose <=> Amylose. ADP-glucose + Amylose <=> ADP + Amylose (R02421, EC 2.4.1.21). Catalysed by starch synthase: BC359_03265.
3) Amylose <=> Starch (R02110, EC 2.4.1.18). Catalysed by 1,4-alpha-glucan branching enzyme: BC359_03250.
4) Starch <=> Maltodextrin. Reaction R11261. No gene is listed for this step.
5) Maltodextrin <=> 1-alpha-D-[(1->4)-alpha-D-Glucosyl](n-1)-alpha-D-glucopyranoside. Reaction R01824. No gene is listed for this step.
6) 1-alpha-D-[(1->4)-alpha-D-Glucosyl](n-1)-alpha-D-glucopyranoside <=> alpha,alpha-Trehalose. Reaction R11256. No gene is listed for this step.

Further reactions
3-Oxo-OPC8-CoA <=> OPC6-CoA. OPC6-CoA + Acetyl-CoA <=> CoA + 3-Oxo-OPC8-CoA (R07891, EC 2.3.1.16). Catalysed by acetyl-CoA acyltransferase: BC359_02605.
3-Oxo-OPC6-CoA <=> OPC4-CoA. OPC4-CoA + Acetyl-CoA <=> CoA + 3-Oxo-OPC6-CoA (R07895, EC 2.3.1.16). Catalysed by acetyl-CoA acyltransferase: BC359_02605.
3-Oxo-OPC4-CoA <=> (+)-7-Isojasmonic acid CoA. (+)-7-Isojasmonic acid CoA + Acetyl-CoA <=> CoA + 3-Oxo-OPC4-CoA (R07899, EC 2.3.1.16). Catalysed by acetyl-CoA acyltransferase: BC359_02605.
15-cis-Phytoene <=> all-trans-Phytofluene. 15-cis-Phytoene + Acceptor <=> all-trans-Phytofluene + Reduced acceptor (R09692, EC 1.3.99.28, 1.3.99.29, 1.3.99.31). Catalysed by phytoene desaturase: BC359_09820, BC359_17050.
all-trans-Phytofluene <=> all-trans-zeta-Carotene. all-trans-Phytofluene + Acceptor <=> all-trans-zeta-Carotene + Reduced acceptor (R04787, EC 1.3.99.28, 1.3.99.29, 1.3.99.31). Catalysed by phytoene desaturase: BC359_09820, BC359_17050.
all-trans-zeta-Carotene <=> all-trans-Neurosporene. all-trans-zeta-Carotene + Reduced acceptor + Oxygen <=> all-trans-Neurosporene + 2 H2O + Acceptor (R04798, EC 1.3.99.26, 1.3.99.28, 1.3.99.31). Catalysed by phytoene desaturase: BC359_09820, BC359_17050.
all-trans-Neurosporene <=> Lycopene. all-trans-Neurosporene + Reduced acceptor + Oxygen <=> Lycopene + Acceptor + 2 H2O (R04800, EC 1.3.99.26, 1.3.99.31). Catalysed by phytoene desaturase: BC359_09820, BC359_17050.
Acetyl-CoA <=> Acetoacetyl-CoA. 2 Acetyl-CoA <=> CoA + Acetoacetyl-CoA (R00238, EC 2.3.1.16, 2.3.1.9). Catalysed by acetyl-CoA C-acetyltransferase: BC359_05710; acetyl-CoA acyltransferase: BC359_02605.
2-Phosphoglycolate <=> Glycolate. 2-Phosphoglycolate + H2O <=> Glycolate + Orthophosphate (R01334, EC 3.1.3.18). Catalysed by phosphoglycolate phosphatase: BC359_16030, BC359_20055.
Glycolate + Oxygen <=> Glyoxylate + Hydrogen peroxide (R00475, EC 1.1.3.15). Catalysed by glycolate dehydrogenase FAD-linked subunit: BC359_16395; glycolate dehydrogenase iron-sulfur subunit: BC359_12325, BC359_16400.
Hydrogen peroxide <=> Oxygen. 2 Hydrogen peroxide <=> Oxygen + 2 H2O (R00009, EC 1.11.1.6). Catalysed by catalase: BC359_09505, BC359_15620.
Glycine <=> L-Serine. 5,10-Methylenetetrahydrofolate + Glycine + H2O <=> Tetrahydrofolate + L-Serine (R00945, EC 2.1.2.1). Catalysed by glycine hydroxymethyltransferase: BC359_01915.
Hydroxypyruvate <=> D-Glycerate. D-Glycerate + NAD+ <=> Hydroxypyruvate + NADH + H+ (R01388, EC 1.1.1.26). Catalysed by glyoxylate reductase: BC359_02765.
Glycine <=> Ammonia. Glycine + Tetrahydrofolate + NAD+ <=> 5,10-Methylenetetrahydrofolate + Ammonia + CO2 + NADH + H+ (R01221, EC 1.4.1.27). Catalysed by glycine cleavage system P protein (glycine dehydrogenase) subunit 1: BC359_05315; glycine cleavage system P protein (glycine dehydrogenase) subunit 2: BC359_05320; dihydrolipoyl dehydrogenase: BC359_14280; glycine cleavage system T protein (aminomethyltransferase): BC359_05310; glycine cleavage system H protein: BC359_02620.
2-Methoxy-6-all-trans-polyprenyl-1,4-benzoquinol <=> 5-Methoxy-2-methyl-3-(all-trans-polyprenyl)benzene-1,4-diol. S-Adenosyl-L-methionine + 2-Methoxy-6-all-trans-polyprenyl-1,4-benzoquinol <=> S-Adenosyl-L-homocysteine + 5-Methoxy-2-methyl-3-(all-trans-polyprenyl)benzene-1,4-diol (R09737, EC 2.1.1.201). Catalysed by demethylmenaquinone methyltransferase / 2-methoxy-6-polyprenyl-1,4-benzoquinol methylase: BC359_06090.
D-Fructose 6-phosphate <=> D-Mannose 6-phosphate. D-Mannose 6-phosphate <=> D-Fructose 6-phosphate (R00772, EC 5.3.1.8). Catalysed by mannose-6-phosphate isomerase: BC359_15430.
D-Mannose 6-phosphate <=> D-Mannose 1-phosphate (R01818, EC 5.4.2.8). Catalysed by mannose-1-phosphate guanylyltransferase / phosphomannomutase: BC359_05190.
D-Mannose 1-phosphate <=> GDP-mannose. GTP + D-Mannose 1-phosphate <=> Diphosphate + GDP-mannose (R00885, EC 2.7.7.13). Catalysed by mannose-1-phosphate guanylyltransferase: BC359_15440; mannose-1-phosphate guanylyltransferase / phosphomannomutase: BC359_05190.
L-Galactose <=> L-Galactono-1,4-lactone. L-Galactose + NAD+ <=> L-Galactono-1,4-lactone + NADH + H+ (R07675, EC 1.1.1.122). Catalysed by D-threo-aldose 1-dehydrogenase: BC359_13420.
Anthraniloyl-CoA <=> 2-Methylquinolin-4-ol. Anthraniloyl-CoA + 2 Malonyl-CoA <=> 2-Methylquinolin-4-ol + 3 CO2 + 3 CoA (R12049, EC 2.3.1.-). Catalysed by acyl carrier protein: BC359_06640.
Indoleglycerol phosphate <=> Indole. Indoleglycerol phosphate <=> Indole + D-Glyceraldehyde 3-phosphate (R02340, EC 4.2.1.20). Catalysed by tryptophan synthase alpha chain: BC359_06145; tryptophan synthase beta chain: BC359_06140.
L-Methionine <=> S-Adenosyl-L-methionine. Orthophosphate + Diphosphate + S-Adenosyl-L-methionine <=> ATP + L-Methionine + H2O (R00177, EC 2.5.1.6). Catalysed by S-adenosylmethionine synthetase: BC359_03435.
dTDP-4-dehydro-beta-L-rhamnose <=> dTDP-L-rhamnose. dTDP-L-rhamnose + NADP+ <=> dTDP-4-dehydro-beta-L-rhamnose + NADPH + H+ (R02777, EC 1.1.1.133). Catalysed by dTDP-4-dehydrorhamnose reductase: BC359_09925.
Fe-coproporphyrin III <=> Heme. Fe-coproporphyrin III + 2 Hydrogen peroxide <=> Heme + 2 CO2 + 4 H2O (R11522, EC 1.3.98.5). Catalysed by hydrogen peroxide-dependent heme synthase: BC359_01695, BC359_07410.
Kanosamine 6-phosphate <=> Kanosamine. Kanosamine 6-phosphate + H2O <=> Kanosamine + Orthophosphate (R10547, EC 3.1.3.92). Catalysed by kanosamine-6-phosphate phosphatase: BC359_15160.
L-Arogenate <=> L-Phenylalanine. L-Arogenate <=> L-Phenylalanine + H2O + CO2 (R00691, EC 4.2.1.51). Catalysed by prephenate dehydratase: BC359_04465.
Cadaverine => N-Hydroxycadaverine. Cadaverine + FADH2 + Oxygen <=> N-Hydroxycadaverine + FAD + H2O (R13598, EC 1.14.13.-). Catalysed by putrescine/cadaverine/1,3-diaminopropane N-hydroxylase: BC359_07740, BC359_19160.
trans,trans-Farnesyl diphosphate <=> di-trans,poly-cis-Undecaprenyl diphosphate. trans,trans-Farnesyl diphosphate + 8 Isopentenyl diphosphate <=> di-trans,poly-cis-Undecaprenyl diphosphate + 8 Diphosphate (R06447, EC 2.5.1.31). Catalysed by undecaprenyl diphosphate synthase: BC359_06950.
trans,trans-Farnesyl diphosphate <=> all-trans-Heptaprenyl diphosphate. trans,trans-Farnesyl diphosphate + 4 Isopentenyl diphosphate <=> all-trans-Heptaprenyl diphosphate + 4 Diphosphate (R09247, EC 2.5.1.30). Catalysed by heptaprenyl diphosphate synthase component 1: BC359_06085; heptaprenyl diphosphate synthase component 2: BC359_06095.
Acyl-carrier protein + Malonyl-CoA <=> Malonyl-[acyl-carrier protein]. Malonyl-CoA + Acyl-carrier protein <=> CoA + Malonyl-[acyl-carrier protein] (R01626, EC 2.3.1.39). Catalysed by [acyl-carrier-protein] S-malonyltransferase: BC359_06630.
Acetyl-CoA <=> Malonyl-CoA. ATP + Acetyl-CoA + HCO3- <=> ADP + Orthophosphate + Malonyl-CoA (R00742, EC 6.4.1.2). Catalysed by acetyl-CoA carboxylase, biotin carboxylase subunit: BC359_05435, BC359_06285, BC359_11480; acetyl-CoA carboxylase carboxyl transferase subunit alpha: BC359_03860; acetyl-CoA carboxylase carboxyl transferase subunit beta: BC359_03855; acetyl-CoA carboxylase biotin carboxyl carrier protein: BC359_05430, BC359_06290, BC359_11485.
Acetaldehyde <=> Acetate. Acetaldehyde + NAD+ + H2O <=> Acetate + NADH + H+ (R00710, EC 1.2.1.3). Catalysed by aldehyde dehydrogenase (NAD+): BC359_12665, BC359_13045.
Acetate <=> Acetyl-CoA. ATP + Acetate + CoA <=> AMP + Diphosphate + Acetyl-CoA (R00235, EC 6.2.1.1). Catalysed by acetyl-CoA synthetase: BC359_03670, BC359_11395.
